One subsystem of Pseudomonas_SEED_model (Waschina/gapseqEval), a genome-scale metabolic model of an organism or community that the file does not name: 3 reactions and 2 genes.
The model file names no subsystems; reactions are grouped by the subsystem or pathway that their identifiers have in BiGG, VMH, KEGG or MetaCyc, so a group may be only a fragment of its pathway.

1. rxn07312, EC 2.1.1.41
   S-Adenosyl-L-methionine + Cycloartenol <=> S-Adenosyl-homocysteine + H+ + 24-Methylenecycloartanol  (cytosol_0)
   Genes: 6666666.524384.peg.364

2. S-Adenosyl-L-methionine:zymosterol C-methyltransferase, EC 2.1.1.41
   S-Adenosyl-L-methionine + Zymosterol <=> S-Adenosyl-homocysteine + H+ + Fecosterol  (cytosol_0)
   Genes: 6666666.524384.peg.364

3. (S)-2,3-Epoxysqualene mutase (cyclizing, lanosterol-forming), EC 5.4.99.7
   Squalene 2,3-oxide <=> Lanosterol  (cytosol_0)
   Genes: 6666666.524384.peg.2651

Genes: 6666666.524384.peg.364, 6666666.524384.peg.2651

Subsystem: Steroid biosynthesis